Histidine metabolism in Francisella tularensis subsp. novicida PA10-7858
Subsystem of 1386968.3 (emmamglass/Bacterial_Pathogens_GENRE_Database), a genome-scale metabolic model of Francisella tularensis subsp. novicida PA10-7858. It holds 5 reactions and 5 genes.
The model file names no subsystems; reactions are grouped by the subsystem or pathway that their identifiers have in BiGG, VMH, KEGG or MetaCyc, so a group may be only a fragment of its pathway.
The model names genes by KEGG entries, such as ftn:FTN_0963. These are probably homologs, not this organism's own genes.

1. Imidazole acetaldehyde:NAD+ oxidoreductase (rxn32516_c), EC 1.2.1.3
   Imidazole acetaldehyde + H2O + NAD <=> 4-Imidazoleacetate + NADH + 2 H+  (cytosol)
   Genes: ftn:FTN_0963 or sld:T261_0279

2. L-Histidine Carboxy-Lyase (Histamine-Forming) (rxn32347_c), EC 4.1.1.22, 4.1.1.28
   H+ + L-Histidine => Histamine + CO2  (cytosol)
   Genes: ftn:FTN_1019

3. GLUTAMIDOTRANS-RXN (rxn19830_c), EC 2.4.2.-, 4.1.3.-, 4.3.2.10
   phosphoribulosylformimino-AICAR-phosphate + L-Glutamine => D-erythro-imidazol-glycerol-phosphate + L-Glutamate + H+ + AICAR  (cytosol)
   Genes: mgos:DIU38_005185

4. Phosphoribosyl-Atp Pyrophosphatase (rxn19898_c), EC 3.6.1.31
   Phosphoribosyl-ATP + H2O => Phosphoribosyl-AMP + PPi + 2 H+  (cytosol)
   Genes: vff:VITFI_CDS0187

5. 1-(5-phospho-D-ribosyl)-AMP 1,6-hydrolase (rxn30697_c), EC 3.5.4.19
   H2O + Phosphoribosyl-AMP <=> phosphoribosylformiminoaicar-phosphate  (cytosol)
   Genes: vff:VITFI_CDS0187

Genes: ftn:FTN_0963, sld:T261_0279, ftn:FTN_1019, mgos:DIU38_005185, vff:VITFI_CDS0187